# Cardiolipin Biosynthesis CL(8:0/14:0/14:0/i-19:0) (SMP0674151)

Organism: Rattus norvegicus
Category: Metabolite Pathway / Metabolic
Propagated by homology from SMP0230155

## Description
Cardiolipin (CL) is an important component of the inner mitochondrial membrane where it constitutes about 20% of the total lipid composition. It is essential for the optimal function of numerous enzymes that are involved in mitochondrial energy metabolism (Wikipedia). Cardiolipin biosynthesis occurs mainly in the mitochondria, but there also exists an alternative synthesis route for CDP-diacylglycerol that takes place in the endoplasmic reticulum. This second route may supplement this pathway. All membrane-localized enzymes are coloured dark green in the image. First, dihydroxyacetone phosphate (or glycerone phosphate) from glycolysis is used by the cytosolic enzyme glycerol-3-phosphate dehydrogenase [NAD(+)] to synthesize sn-glycerol 3-phosphate. Second, the mitochondrial outer membrane enzyme glycerol-3-phosphate acyltransferase esterifies an acyl-group to the sn-1 position of sn-glycerol 3-phosphate to form 1-acyl-sn-glycerol 3-phosphate (lysophosphatidic acid or LPA). Third, the enzyme 1-acyl-sn-glycerol-3-phosphate acyltransferase converts LPA into phosphatidic acid (PA or 1,2-diacyl-sn-glycerol 3-phosphate) by esterifying an acyl-group to the sn-2 position of the glycerol backbone. PA is then transferred to the inner mitochondrial membrane to continue cardiolipin synthesis. Fourth, magnesium-dependent phosphatidate cytidylyltransferase catalyzes the conversion of PA into CDP-diacylglycerol. Fifth, CDP-diacylglycerol--glycerol-3-phosphate 3-phosphatidyltransferase synthesizes phosphatidylglycerophosphate (PGP). Sixth, phosphatidylglycerophosphatase and protein-tyrosine phosphatase dephosphorylates PGP to form phosphatidylglycerol (PG). Last, cardiolipin synthase catalyzes the synthesis of cardiolipin by transferring a phosphatidyl group from a second CDP-diacylglycerol to PG. It requires a divalent metal cation cofactor.

## References
PMID 15057822, PMID 22673903, PMID 15489334, PMID 15632090